One subsystem of Bacteroides_thetaiotaomicron_VPI_5482.mat&Lactobacillus_plantarum_JDM1.mat (Aruldoss-Immanuel/Community_model), a genome-scale metabolic model of Bacteroides thetaiotaomicron: 735 reactions and 68 genes (part 4 of 10).

- released mucin-type O-glycan No 39 + H2O => N-acetyl-D-glucosamine + Beta-1,3-Galactose-N-acetylgalactosamine in the e org1. Beta-N-acetylhexosaminidase, mucin-type O-glycans, extracellular, encoded by 226186.12.peg.191_org1 or 226186.12.peg.456_org1 or 226186.12.peg.459_org1 or 226186.12.peg.460_org1 or 226186.12.peg.507_org1 or 226186.12.peg.1068_org1 or 226186.12.peg.1659_org1 or 226186.12.peg.1665_org1 or 226186.12.peg.2501_org1 or 226186.12.peg.2517_org1 or 226186.12.peg.3240_org1 or 226186.12.peg.3657_org1 or 226186.12.peg.3930_org1 or 226186.12.peg.4413_org1 or 226186.12.peg.4472_org1 or 226186.12.peg.4761_org1.
- mucin-type O-glycan No 21 + H2O => mucin-type O-glycan No 170 + D-Galactose in the e org1. Beta-galactosidase, mucin-type O-glycans, extracellular, encoded by 226186.12.peg.289_org1 or 226186.12.peg.461_org1 or 226186.12.peg.773_org1 or 226186.12.peg.1000_org1 or 226186.12.peg.1009_org1 or 226186.12.peg.1010_org1 or 226186.12.peg.1013_org1 or 226186.12.peg.1664_org1 or 226186.12.peg.1815_org1 or (226186.12.peg.2254_org1 and 226186.12.peg.2255_org1) or 226186.12.peg.2721_org1 or 226186.12.peg.2969_org1 or 226186.12.peg.3019_org1 or 226186.12.peg.3153_org1 or 226186.12.peg.3177_org1 or 226186.12.peg.3241_org1 or 226186.12.peg.3359_org1 or 226186.12.peg.3360_org1 or 226186.12.peg.3407_org1 or 226186.12.peg.3577_org1 or 226186.12.peg.3714_org1 or 226186.12.peg.4112_org1 or 226186.12.peg.4218_org1 or 226186.12.peg.4219_org1 or 226186.12.peg.4223_org1 or 226186.12.peg.4227_org1 or 226186.12.peg.4248_org1 or 226186.12.peg.4312_org1 or 226186.12.peg.4748_org1 or 226186.12.peg.4765_org1.
- mucin-type O-glycan No 170 + H2O => mucin-type O-glycan No 194 + N-acetyl-D-glucosamine in the e org1. Beta-N-acetylhexosaminidase, mucin-type O-glycans, extracellular, encoded by 226186.12.peg.191_org1 or 226186.12.peg.456_org1 or 226186.12.peg.459_org1 or 226186.12.peg.460_org1 or 226186.12.peg.507_org1 or 226186.12.peg.1068_org1 or 226186.12.peg.1659_org1 or 226186.12.peg.1665_org1 or 226186.12.peg.2501_org1 or 226186.12.peg.2517_org1 or 226186.12.peg.3240_org1 or 226186.12.peg.3657_org1 or 226186.12.peg.3930_org1 or 226186.12.peg.4413_org1 or 226186.12.peg.4472_org1 or 226186.12.peg.4761_org1.
- mucin-type O-glycan No 36 + H2O => mucin-type O-glycan No 157 + D-Galactose in the e org1. Beta-galactosidase, mucin-type O-glycans, extracellular, encoded by 226186.12.peg.289_org1 or 226186.12.peg.461_org1 or 226186.12.peg.773_org1 or 226186.12.peg.1000_org1 or 226186.12.peg.1009_org1 or 226186.12.peg.1010_org1 or 226186.12.peg.1013_org1 or 226186.12.peg.1664_org1 or 226186.12.peg.1815_org1 or (226186.12.peg.2254_org1 and 226186.12.peg.2255_org1) or 226186.12.peg.2721_org1 or 226186.12.peg.2969_org1 or 226186.12.peg.3019_org1 or 226186.12.peg.3153_org1 or 226186.12.peg.3177_org1 or 226186.12.peg.3241_org1 or 226186.12.peg.3359_org1 or 226186.12.peg.3360_org1 or 226186.12.peg.3407_org1 or 226186.12.peg.3577_org1 or 226186.12.peg.3714_org1 or 226186.12.peg.4112_org1 or 226186.12.peg.4218_org1 or 226186.12.peg.4219_org1 or 226186.12.peg.4223_org1 or 226186.12.peg.4227_org1 or 226186.12.peg.4248_org1 or 226186.12.peg.4312_org1 or 226186.12.peg.4748_org1 or 226186.12.peg.4765_org1.
- mucin-type O-glycan No 157 + H2O => mucin-type O-glycan No 145 + D-Galactose in the e org1. Alpha-galactosidase, mucin-type O-glycans, extracellular, encoded by 226186.12.peg.2706_org1 or 226186.12.peg.2898_org1 or 226186.12.peg.3123_org1 or 226186.12.peg.3194_org1 or 226186.12.peg.3651_org1 or 226186.12.peg.4224_org1.
- mucin-type O-glycan No 157 + H2O => mucin-type O-glycan No 138 + L-fucose in the e org1. Alpha-L-fucosidase, mucin-type O-glycans, extracellular, encoded by 226186.12.peg.1663_org1 or 226186.12.peg.1891_org1 or 226186.12.peg.2256_org1 or 226186.12.peg.3020_org1 or 226186.12.peg.3725_org1 or 226186.12.peg.3861_org1 or 226186.12.peg.4021_org1 or 226186.12.peg.4203_org1 or 226186.12.peg.4792_org1.
- mucin-type O-glycan No 138 + H2O => mucin-type O-glycan No 142 + D-Galactose in the e org1. Alpha-galactosidase, mucin-type O-glycans, extracellular, encoded by 226186.12.peg.2706_org1 or 226186.12.peg.2898_org1 or 226186.12.peg.3123_org1 or 226186.12.peg.3194_org1 or 226186.12.peg.3651_org1 or 226186.12.peg.4224_org1.
- mucin-type O-glycan No 138 + H2O => mucin-type O-glycan No 159 + L-fucose in the e org1. Alpha-L-fucosidase, mucin-type O-glycans, extracellular, encoded by 226186.12.peg.1663_org1 or 226186.12.peg.1891_org1 or 226186.12.peg.2256_org1 or 226186.12.peg.3020_org1 or 226186.12.peg.3725_org1 or 226186.12.peg.3861_org1 or 226186.12.peg.4021_org1 or 226186.12.peg.4203_org1 or 226186.12.peg.4792_org1.
- mucin-type O-glycan No 159 + H2O => mucin-type O-glycan No 148 + D-Galactose in the e org1. Alpha-galactosidase, mucin-type O-glycans, extracellular, encoded by 226186.12.peg.2706_org1 or 226186.12.peg.2898_org1 or 226186.12.peg.3123_org1 or 226186.12.peg.3194_org1 or 226186.12.peg.3651_org1 or 226186.12.peg.4224_org1.
- mucin-type O-glycan No 157 + H2O => mucin-type O-glycan No 140 + L-fucose in the e org1. Alpha-L-fucosidase, mucin-type O-glycans, extracellular, encoded by 226186.12.peg.1663_org1 or 226186.12.peg.1891_org1 or 226186.12.peg.2256_org1 or 226186.12.peg.3020_org1 or 226186.12.peg.3725_org1 or 226186.12.peg.3861_org1 or 226186.12.peg.4021_org1 or 226186.12.peg.4203_org1 or 226186.12.peg.4792_org1.
- mucin-type O-glycan No 140 + H2O => mucin-type O-glycan No 141 + D-Galactose in the e org1. Alpha-galactosidase, mucin-type O-glycans, extracellular, encoded by 226186.12.peg.2706_org1 or 226186.12.peg.2898_org1 or 226186.12.peg.3123_org1 or 226186.12.peg.3194_org1 or 226186.12.peg.3651_org1 or 226186.12.peg.4224_org1.
- mucin-type O-glycan No 140 + H2O => mucin-type O-glycan No 159 + L-fucose in the e org1. Alpha-L-fucosidase, mucin-type O-glycans, extracellular, encoded by 226186.12.peg.1663_org1 or 226186.12.peg.1891_org1 or 226186.12.peg.2256_org1 or 226186.12.peg.3020_org1 or 226186.12.peg.3725_org1 or 226186.12.peg.3861_org1 or 226186.12.peg.4021_org1 or 226186.12.peg.4203_org1 or 226186.12.peg.4792_org1.
- mucin-type O-glycan No 45 + H2O => mucin-type O-glycan No 39 + D-Galactose in the e org1. Beta-galactosidase, mucin-type O-glycans, extracellular, encoded by 226186.12.peg.289_org1 or 226186.12.peg.461_org1 or 226186.12.peg.773_org1 or 226186.12.peg.1000_org1 or 226186.12.peg.1009_org1 or 226186.12.peg.1010_org1 or 226186.12.peg.1013_org1 or 226186.12.peg.1664_org1 or 226186.12.peg.1815_org1 or (226186.12.peg.2254_org1 and 226186.12.peg.2255_org1) or 226186.12.peg.2721_org1 or 226186.12.peg.2969_org1 or 226186.12.peg.3019_org1 or 226186.12.peg.3153_org1 or 226186.12.peg.3177_org1 or 226186.12.peg.3241_org1 or 226186.12.peg.3359_org1 or 226186.12.peg.3360_org1 or 226186.12.peg.3407_org1 or 226186.12.peg.3577_org1 or 226186.12.peg.3714_org1 or 226186.12.peg.4112_org1 or 226186.12.peg.4218_org1 or 226186.12.peg.4219_org1 or 226186.12.peg.4223_org1 or 226186.12.peg.4227_org1 or 226186.12.peg.4248_org1 or 226186.12.peg.4312_org1 or 226186.12.peg.4748_org1 or 226186.12.peg.4765_org1.
- mucin-type O-glycan No 39 + H2O => T antigen (core 1) + N-acetyl-D-glucosamine in the e org1. Beta-N-acetylhexosaminidase, mucin-type O-glycans, extracellular, encoded by 226186.12.peg.191_org1 or 226186.12.peg.456_org1 or 226186.12.peg.459_org1 or 226186.12.peg.460_org1 or 226186.12.peg.507_org1 or 226186.12.peg.1068_org1 or 226186.12.peg.1659_org1 or 226186.12.peg.1665_org1 or 226186.12.peg.2501_org1 or 226186.12.peg.2517_org1 or 226186.12.peg.3240_org1 or 226186.12.peg.3657_org1 or 226186.12.peg.3930_org1 or 226186.12.peg.4413_org1 or 226186.12.peg.4472_org1 or 226186.12.peg.4761_org1.
- mucin-type O-glycan No 40 + H2O => mucin-type O-glycan No 30 + N-acetyl-D-glucosamine in the e org1. Beta-N-acetylhexosaminidase, mucin-type O-glycans, extracellular, encoded by 226186.12.peg.191_org1 or 226186.12.peg.456_org1 or 226186.12.peg.459_org1 or 226186.12.peg.460_org1 or 226186.12.peg.507_org1 or 226186.12.peg.1068_org1 or 226186.12.peg.1659_org1 or 226186.12.peg.1665_org1 or 226186.12.peg.2501_org1 or 226186.12.peg.2517_org1 or 226186.12.peg.3240_org1 or 226186.12.peg.3657_org1 or 226186.12.peg.3930_org1 or 226186.12.peg.4413_org1 or 226186.12.peg.4472_org1 or 226186.12.peg.4761_org1.
- mucin-type O-glycan No 41 + H2O => mucin-type O-glycan No 84 + N-acetyl-D-glucosamine in the e org1. Beta-N-acetylhexosaminidase, mucin-type O-glycans, extracellular, encoded by 226186.12.peg.191_org1 or 226186.12.peg.456_org1 or 226186.12.peg.459_org1 or 226186.12.peg.460_org1 or 226186.12.peg.507_org1 or 226186.12.peg.1068_org1 or 226186.12.peg.1659_org1 or 226186.12.peg.1665_org1 or 226186.12.peg.2501_org1 or 226186.12.peg.2517_org1 or 226186.12.peg.3240_org1 or 226186.12.peg.3657_org1 or 226186.12.peg.3930_org1 or 226186.12.peg.4413_org1 or 226186.12.peg.4472_org1 or 226186.12.peg.4761_org1.
- mucin-type O-glycan No 84 + H2O => mucin-type O-glycan No 29 + D-Galactose in the e org1. Beta-galactosidase, mucin-type O-glycans, extracellular, encoded by 226186.12.peg.289_org1 or 226186.12.peg.461_org1 or 226186.12.peg.773_org1 or 226186.12.peg.1000_org1 or 226186.12.peg.1009_org1 or 226186.12.peg.1010_org1 or 226186.12.peg.1013_org1 or 226186.12.peg.1664_org1 or 226186.12.peg.1815_org1 or (226186.12.peg.2254_org1 and 226186.12.peg.2255_org1) or 226186.12.peg.2721_org1 or 226186.12.peg.2969_org1 or 226186.12.peg.3019_org1 or 226186.12.peg.3153_org1 or 226186.12.peg.3177_org1 or 226186.12.peg.3241_org1 or 226186.12.peg.3359_org1 or 226186.12.peg.3360_org1 or 226186.12.peg.3407_org1 or 226186.12.peg.3577_org1 or 226186.12.peg.3714_org1 or 226186.12.peg.4112_org1 or 226186.12.peg.4218_org1 or 226186.12.peg.4219_org1 or 226186.12.peg.4223_org1 or 226186.12.peg.4227_org1 or 226186.12.peg.4248_org1 or 226186.12.peg.4312_org1 or 226186.12.peg.4748_org1 or 226186.12.peg.4765_org1.
- mucin-type O-glycan No 29 + H2O => mucin-type O-glycan No 24 + N-acetyl-D-glucosamine in the e org1. Beta-N-acetylhexosaminidase, mucin-type O-glycans, extracellular, encoded by 226186.12.peg.191_org1 or 226186.12.peg.456_org1 or 226186.12.peg.459_org1 or 226186.12.peg.460_org1 or 226186.12.peg.507_org1 or 226186.12.peg.1068_org1 or 226186.12.peg.1659_org1 or 226186.12.peg.1665_org1 or 226186.12.peg.2501_org1 or 226186.12.peg.2517_org1 or 226186.12.peg.3240_org1 or 226186.12.peg.3657_org1 or 226186.12.peg.3930_org1 or 226186.12.peg.4413_org1 or 226186.12.peg.4472_org1 or 226186.12.peg.4761_org1.
- mucin-type O-glycan No 24 + H2O => mucin-type O-glycan No 73 + L-fucose in the e org1. Alpha-L-fucosidase, mucin-type O-glycans, extracellular, encoded by 226186.12.peg.1663_org1 or 226186.12.peg.1891_org1 or 226186.12.peg.2256_org1 or 226186.12.peg.3020_org1 or 226186.12.peg.3725_org1 or 226186.12.peg.3861_org1 or 226186.12.peg.4021_org1 or 226186.12.peg.4203_org1 or 226186.12.peg.4792_org1.
- mucin-type O-glycan No 29 + H2O => mucin-type O-glycan No 72 + L-fucose in the e org1. Alpha-L-fucosidase, mucin-type O-glycans, extracellular, encoded by 226186.12.peg.1663_org1 or 226186.12.peg.1891_org1 or 226186.12.peg.2256_org1 or 226186.12.peg.3020_org1 or 226186.12.peg.3725_org1 or 226186.12.peg.3861_org1 or 226186.12.peg.4021_org1 or 226186.12.peg.4203_org1 or 226186.12.peg.4792_org1.
- mucin-type O-glycan No 72 + H2O => mucin-type O-glycan No 73 + N-acetyl-D-glucosamine in the e org1. Beta-N-acetylhexosaminidase, mucin-type O-glycans, extracellular, encoded by 226186.12.peg.191_org1 or 226186.12.peg.456_org1 or 226186.12.peg.459_org1 or 226186.12.peg.460_org1 or 226186.12.peg.507_org1 or 226186.12.peg.1068_org1 or 226186.12.peg.1659_org1 or 226186.12.peg.1665_org1 or 226186.12.peg.2501_org1 or 226186.12.peg.2517_org1 or 226186.12.peg.3240_org1 or 226186.12.peg.3657_org1 or 226186.12.peg.3930_org1 or 226186.12.peg.4413_org1 or 226186.12.peg.4472_org1 or 226186.12.peg.4761_org1.
- mucin-type O-glycan No 84 + H2O => mucin-type O-glycan No 109 + L-fucose in the e org1. Alpha-L-fucosidase, mucin-type O-glycans, extracellular, encoded by 226186.12.peg.1663_org1 or 226186.12.peg.1891_org1 or 226186.12.peg.2256_org1 or 226186.12.peg.3020_org1 or 226186.12.peg.3725_org1 or 226186.12.peg.3861_org1 or 226186.12.peg.4021_org1 or 226186.12.peg.4203_org1 or 226186.12.peg.4792_org1.
- mucin-type O-glycan No 109 + H2O => mucin-type O-glycan No 72 + D-Galactose in the e org1. Beta-galactosidase, mucin-type O-glycans, extracellular, encoded by 226186.12.peg.289_org1 or 226186.12.peg.461_org1 or 226186.12.peg.773_org1 or 226186.12.peg.1000_org1 or 226186.12.peg.1009_org1 or 226186.12.peg.1010_org1 or 226186.12.peg.1013_org1 or 226186.12.peg.1664_org1 or 226186.12.peg.1815_org1 or (226186.12.peg.2254_org1 and 226186.12.peg.2255_org1) or 226186.12.peg.2721_org1 or 226186.12.peg.2969_org1 or 226186.12.peg.3019_org1 or 226186.12.peg.3153_org1 or 226186.12.peg.3177_org1 or 226186.12.peg.3241_org1 or 226186.12.peg.3359_org1 or 226186.12.peg.3360_org1 or 226186.12.peg.3407_org1 or 226186.12.peg.3577_org1 or 226186.12.peg.3714_org1 or 226186.12.peg.4112_org1 or 226186.12.peg.4218_org1 or 226186.12.peg.4219_org1 or 226186.12.peg.4223_org1 or 226186.12.peg.4227_org1 or 226186.12.peg.4248_org1 or 226186.12.peg.4312_org1 or 226186.12.peg.4748_org1 or 226186.12.peg.4765_org1.
- GlcNAc-alpha-1,4-Core 2 + H2O => N-acetyl-D-glucosamine + GlcNAc-alpha-1,4-Core 1 in the e org1. Beta-N-acetylhexosaminidase, mucin-type O-glycans, extracellular, encoded by 226186.12.peg.191_org1 or 226186.12.peg.456_org1 or 226186.12.peg.459_org1 or 226186.12.peg.460_org1 or 226186.12.peg.507_org1 or 226186.12.peg.1068_org1 or 226186.12.peg.1659_org1 or 226186.12.peg.1665_org1 or 226186.12.peg.2501_org1 or 226186.12.peg.2517_org1 or 226186.12.peg.3240_org1 or 226186.12.peg.3657_org1 or 226186.12.peg.3930_org1 or 226186.12.peg.4413_org1 or 226186.12.peg.4472_org1 or 226186.12.peg.4761_org1.
- released mucin-type O-glycan No 40 + H2O => released mucin-type O-glycan No 30 + N-acetyl-D-glucosamine in the e org1. Beta-N-acetylhexosaminidase, mucin-type O-glycans, extracellular, encoded by 226186.12.peg.191_org1 or 226186.12.peg.456_org1 or 226186.12.peg.459_org1 or 226186.12.peg.460_org1 or 226186.12.peg.507_org1 or 226186.12.peg.1068_org1 or 226186.12.peg.1659_org1 or 226186.12.peg.1665_org1 or 226186.12.peg.2501_org1 or 226186.12.peg.2517_org1 or 226186.12.peg.3240_org1 or 226186.12.peg.3657_org1 or 226186.12.peg.3930_org1 or 226186.12.peg.4413_org1 or 226186.12.peg.4472_org1 or 226186.12.peg.4761_org1.
- released mucin-type O-glycan No 41 + H2O => released mucin-type O-glycan No 84 + N-acetyl-D-glucosamine in the e org1. Beta-N-acetylhexosaminidase, mucin-type O-glycans, extracellular, encoded by 226186.12.peg.191_org1 or 226186.12.peg.456_org1 or 226186.12.peg.459_org1 or 226186.12.peg.460_org1 or 226186.12.peg.507_org1 or 226186.12.peg.1068_org1 or 226186.12.peg.1659_org1 or 226186.12.peg.1665_org1 or 226186.12.peg.2501_org1 or 226186.12.peg.2517_org1 or 226186.12.peg.3240_org1 or 226186.12.peg.3657_org1 or 226186.12.peg.3930_org1 or 226186.12.peg.4413_org1 or 226186.12.peg.4472_org1 or 226186.12.peg.4761_org1.
- released mucin-type O-glycan No 84 + H2O => released mucin-type O-glycan No 29 + D-Galactose in the e org1. Beta-galactosidase, mucin-type O-glycans, extracellular, encoded by 226186.12.peg.289_org1 or 226186.12.peg.461_org1 or 226186.12.peg.773_org1 or 226186.12.peg.1000_org1 or 226186.12.peg.1009_org1 or 226186.12.peg.1010_org1 or 226186.12.peg.1013_org1 or 226186.12.peg.1664_org1 or 226186.12.peg.1815_org1 or (226186.12.peg.2254_org1 and 226186.12.peg.2255_org1) or 226186.12.peg.2721_org1 or 226186.12.peg.2969_org1 or 226186.12.peg.3019_org1 or 226186.12.peg.3153_org1 or 226186.12.peg.3177_org1 or 226186.12.peg.3241_org1 or 226186.12.peg.3359_org1 or 226186.12.peg.3360_org1 or 226186.12.peg.3407_org1 or 226186.12.peg.3577_org1 or 226186.12.peg.3714_org1 or 226186.12.peg.4112_org1 or 226186.12.peg.4218_org1 or 226186.12.peg.4219_org1 or 226186.12.peg.4223_org1 or 226186.12.peg.4227_org1 or 226186.12.peg.4248_org1 or 226186.12.peg.4312_org1 or 226186.12.peg.4748_org1 or 226186.12.peg.4765_org1.
- released mucin-type O-glycan No 29 + H2O => released mucin-type O-glycan No 24 + N-acetyl-D-glucosamine in the e org1. Beta-N-acetylhexosaminidase, mucin-type O-glycans, extracellular, encoded by 226186.12.peg.191_org1 or 226186.12.peg.456_org1 or 226186.12.peg.459_org1 or 226186.12.peg.460_org1 or 226186.12.peg.507_org1 or 226186.12.peg.1068_org1 or 226186.12.peg.1659_org1 or 226186.12.peg.1665_org1 or 226186.12.peg.2501_org1 or 226186.12.peg.2517_org1 or 226186.12.peg.3240_org1 or 226186.12.peg.3657_org1 or 226186.12.peg.3930_org1 or 226186.12.peg.4413_org1 or 226186.12.peg.4472_org1 or 226186.12.peg.4761_org1.
- released mucin-type O-glycan No 24 + H2O => released mucin-type O-glycan No 73 + L-fucose in the e org1. Alpha-L-fucosidase, mucin-type O-glycans, extracellular, encoded by 226186.12.peg.1663_org1 or 226186.12.peg.1891_org1 or 226186.12.peg.2256_org1 or 226186.12.peg.3020_org1 or 226186.12.peg.3725_org1 or 226186.12.peg.3861_org1 or 226186.12.peg.4021_org1 or 226186.12.peg.4203_org1 or 226186.12.peg.4792_org1.
- released mucin-type O-glycan No 29 + H2O => released mucin-type O-glycan No 72 + L-fucose in the e org1. Alpha-L-fucosidase, mucin-type O-glycans, extracellular, encoded by 226186.12.peg.1663_org1 or 226186.12.peg.1891_org1 or 226186.12.peg.2256_org1 or 226186.12.peg.3020_org1 or 226186.12.peg.3725_org1 or 226186.12.peg.3861_org1 or 226186.12.peg.4021_org1 or 226186.12.peg.4203_org1 or 226186.12.peg.4792_org1.
- released mucin-type O-glycan No 72 + H2O => released mucin-type O-glycan No 73 + N-acetyl-D-glucosamine in the e org1. Beta-N-acetylhexosaminidase, mucin-type O-glycans, extracellular, encoded by 226186.12.peg.191_org1 or 226186.12.peg.456_org1 or 226186.12.peg.459_org1 or 226186.12.peg.460_org1 or 226186.12.peg.507_org1 or 226186.12.peg.1068_org1 or 226186.12.peg.1659_org1 or 226186.12.peg.1665_org1 or 226186.12.peg.2501_org1 or 226186.12.peg.2517_org1 or 226186.12.peg.3240_org1 or 226186.12.peg.3657_org1 or 226186.12.peg.3930_org1 or 226186.12.peg.4413_org1 or 226186.12.peg.4472_org1 or 226186.12.peg.4761_org1.
- released mucin-type O-glycan No 84 + H2O => released mucin-type O-glycan No 109 + L-fucose in the e org1. Alpha-L-fucosidase, mucin-type O-glycans, extracellular, encoded by 226186.12.peg.1663_org1 or 226186.12.peg.1891_org1 or 226186.12.peg.2256_org1 or 226186.12.peg.3020_org1 or 226186.12.peg.3725_org1 or 226186.12.peg.3861_org1 or 226186.12.peg.4021_org1 or 226186.12.peg.4203_org1 or 226186.12.peg.4792_org1.
- released mucin-type O-glycan No 109 + H2O => released mucin-type O-glycan No 72 + D-Galactose in the e org1. Beta-galactosidase, mucin-type O-glycans, extracellular, encoded by 226186.12.peg.289_org1 or 226186.12.peg.461_org1 or 226186.12.peg.773_org1 or 226186.12.peg.1000_org1 or 226186.12.peg.1009_org1 or 226186.12.peg.1010_org1 or 226186.12.peg.1013_org1 or 226186.12.peg.1664_org1 or 226186.12.peg.1815_org1 or (226186.12.peg.2254_org1 and 226186.12.peg.2255_org1) or 226186.12.peg.2721_org1 or 226186.12.peg.2969_org1 or 226186.12.peg.3019_org1 or 226186.12.peg.3153_org1 or 226186.12.peg.3177_org1 or 226186.12.peg.3241_org1 or 226186.12.peg.3359_org1 or 226186.12.peg.3360_org1 or 226186.12.peg.3407_org1 or 226186.12.peg.3577_org1 or 226186.12.peg.3714_org1 or 226186.12.peg.4112_org1 or 226186.12.peg.4218_org1 or 226186.12.peg.4219_org1 or 226186.12.peg.4223_org1 or 226186.12.peg.4227_org1 or 226186.12.peg.4248_org1 or 226186.12.peg.4312_org1 or 226186.12.peg.4748_org1 or 226186.12.peg.4765_org1.
- released Core 4 + H2O => N-acetyl-D-glucosamine + Beta-1,3-N-acetylglucosamine-N-acetylgalactosamine in the e org1. Beta-N-acetylhexosaminidase, mucin-type O-glycans, extracellular, encoded by 226186.12.peg.191_org1 or 226186.12.peg.456_org1 or 226186.12.peg.459_org1 or 226186.12.peg.460_org1 or 226186.12.peg.507_org1 or 226186.12.peg.1068_org1 or 226186.12.peg.1659_org1 or 226186.12.peg.1665_org1 or 226186.12.peg.2501_org1 or 226186.12.peg.2517_org1 or 226186.12.peg.3240_org1 or 226186.12.peg.3657_org1 or 226186.12.peg.3930_org1 or 226186.12.peg.4413_org1 or 226186.12.peg.4472_org1 or 226186.12.peg.4761_org1.
- Beta-1,3-N-acetylglucosamine-N-acetylgalactosamine + H2O => N-acetyl-D-galactosamine + N-acetyl-D-glucosamine in the e org1. Beta-N-acetylhexosaminidase, mucin-type O-glycans, extracellular, encoded by 226186.12.peg.191_org1 or 226186.12.peg.456_org1 or 226186.12.peg.459_org1 or 226186.12.peg.460_org1 or 226186.12.peg.507_org1 or 226186.12.peg.1068_org1 or 226186.12.peg.1659_org1 or 226186.12.peg.1665_org1 or 226186.12.peg.2501_org1 or 226186.12.peg.2517_org1 or 226186.12.peg.3240_org1 or 226186.12.peg.3657_org1 or 226186.12.peg.3930_org1 or 226186.12.peg.4413_org1 or 226186.12.peg.4472_org1 or 226186.12.peg.4761_org1.
- released Core 4 + H2O => N-acetyl-D-glucosamine + Beta-1,6-N-acetylglucosamine-N-acetylgalactosamine in the e org1. Beta-N-acetylhexosaminidase, mucin-type O-glycans, extracellular, encoded by 226186.12.peg.191_org1 or 226186.12.peg.456_org1 or 226186.12.peg.459_org1 or 226186.12.peg.460_org1 or 226186.12.peg.507_org1 or 226186.12.peg.1068_org1 or 226186.12.peg.1659_org1 or 226186.12.peg.1665_org1 or 226186.12.peg.2501_org1 or 226186.12.peg.2517_org1 or 226186.12.peg.3240_org1 or 226186.12.peg.3657_org1 or 226186.12.peg.3930_org1 or 226186.12.peg.4413_org1 or 226186.12.peg.4472_org1 or 226186.12.peg.4761_org1.
- Beta-1,3-N,N-diacetylgalactosamine + H2O => N-acetyl-D-galactosamine + N-acetyl-D-glucosamine in the e org1. Beta-N-acetylhexosaminidase, mucin-type O-glycans, extracellular, encoded by 226186.12.peg.191_org1 or 226186.12.peg.456_org1 or 226186.12.peg.459_org1 or 226186.12.peg.460_org1 or 226186.12.peg.507_org1 or 226186.12.peg.1068_org1 or 226186.12.peg.1659_org1 or 226186.12.peg.1665_org1 or 226186.12.peg.2501_org1 or 226186.12.peg.2517_org1 or 226186.12.peg.3240_org1 or 226186.12.peg.3657_org1 or 226186.12.peg.3930_org1 or 226186.12.peg.4413_org1 or 226186.12.peg.4472_org1 or 226186.12.peg.4761_org1.
- released GlcNAc-alpha-1,4-Core 2 + H2O => N-acetyl-D-glucosamine + released GlcNAc-alpha-1,4-Core 1 in the e org1. Beta-N-acetylhexosaminidase, mucin-type O-glycans, extracellular, encoded by 226186.12.peg.191_org1 or 226186.12.peg.456_org1 or 226186.12.peg.459_org1 or 226186.12.peg.460_org1 or 226186.12.peg.507_org1 or 226186.12.peg.1068_org1 or 226186.12.peg.1659_org1 or 226186.12.peg.1665_org1 or 226186.12.peg.2501_org1 or 226186.12.peg.2517_org1 or 226186.12.peg.3240_org1 or 226186.12.peg.3657_org1 or 226186.12.peg.3930_org1 or 226186.12.peg.4413_org1 or 226186.12.peg.4472_org1 or 226186.12.peg.4761_org1.
- released GlcNAc-alpha-1,4-Core 1 + H2O => N-acetyl-D-glucosamine + Beta-1,3-Galactose-N-acetylgalactosamine in the e org1. Alpha-N-acetylglucosaminidase, mucin-type O-glycans, extracellular, encoded by 226186.12.peg.437_org1 or 226186.12.peg.3649_org1 or 226186.12.peg.4436_org1.
- mucin-type O-glycan No 9 + H2O => mucin-type O-glycan No 103 + L-fucose in the e org1. Alpha-L-fucosidase, mucin-type O-glycans, extracellular, encoded by 226186.12.peg.1663_org1 or 226186.12.peg.1891_org1 or 226186.12.peg.2256_org1 or 226186.12.peg.3020_org1 or 226186.12.peg.3725_org1 or 226186.12.peg.3861_org1 or 226186.12.peg.4021_org1 or 226186.12.peg.4203_org1 or 226186.12.peg.4792_org1.
- mucin-type O-glycan No 103 + H2O => mucin-type O-glycan No 135 + N-acetylneuraminate in the e org1. Sialidase, mucin-type O-glycans, extracellular, encoded by 226186.12.peg.455_org1 or 226186.12.peg.2798_org1 or 226186.12.peg.3667_org1.
- mucin-type O-glycan No 135 + H2O => mucin-type O-glycan No 19 + N-acetylneuraminate in the e org1. Sialidase, mucin-type O-glycans, extracellular, encoded by 226186.12.peg.455_org1 or 226186.12.peg.2798_org1 or 226186.12.peg.3667_org1.
- mucin-type O-glycan No 103 + H2O => mucin-type O-glycan No 136 + N-acetylneuraminate in the e org1. Sialidase, mucin-type O-glycans, extracellular, encoded by 226186.12.peg.455_org1 or 226186.12.peg.2798_org1 or 226186.12.peg.3667_org1.
- mucin-type O-glycan No 136 + H2O => mucin-type O-glycan No 19 + N-acetylneuraminate in the e org1. Sialidase, mucin-type O-glycans, extracellular, encoded by 226186.12.peg.455_org1 or 226186.12.peg.2798_org1 or 226186.12.peg.3667_org1.
- released mucin-type O-glycan No 33 + H2O => released mucin-type O-glycan No 75 + L-fucose in the e org1. Alpha-L-fucosidase, mucin-type O-glycans, extracellular, encoded by 226186.12.peg.1663_org1 or 226186.12.peg.1891_org1 or 226186.12.peg.2256_org1 or 226186.12.peg.3020_org1 or 226186.12.peg.3725_org1 or 226186.12.peg.3861_org1 or 226186.12.peg.4021_org1 or 226186.12.peg.4203_org1 or 226186.12.peg.4792_org1.
- released mucin-type O-glycan No 75 + H2O => released mucin-type O-glycan No 146 + D-Galactose in the e org1. Beta-galactosidase, mucin-type O-glycans, extracellular, encoded by 226186.12.peg.289_org1 or 226186.12.peg.461_org1 or 226186.12.peg.773_org1 or 226186.12.peg.1000_org1 or 226186.12.peg.1009_org1 or 226186.12.peg.1010_org1 or 226186.12.peg.1013_org1 or 226186.12.peg.1664_org1 or 226186.12.peg.1815_org1 or (226186.12.peg.2254_org1 and 226186.12.peg.2255_org1) or 226186.12.peg.2721_org1 or 226186.12.peg.2969_org1 or 226186.12.peg.3019_org1 or 226186.12.peg.3153_org1 or 226186.12.peg.3177_org1 or 226186.12.peg.3241_org1 or 226186.12.peg.3359_org1 or 226186.12.peg.3360_org1 or 226186.12.peg.3407_org1 or 226186.12.peg.3577_org1 or 226186.12.peg.3714_org1 or 226186.12.peg.4112_org1 or 226186.12.peg.4218_org1 or 226186.12.peg.4219_org1 or 226186.12.peg.4223_org1 or 226186.12.peg.4227_org1 or 226186.12.peg.4248_org1 or 226186.12.peg.4312_org1 or 226186.12.peg.4748_org1 or 226186.12.peg.4765_org1.
- released mucin-type O-glycan No 146 + H2O => released mucin-type O-glycan No 23 + L-fucose in the e org1. Alpha-L-fucosidase, mucin-type O-glycans, extracellular, encoded by 226186.12.peg.1663_org1 or 226186.12.peg.1891_org1 or 226186.12.peg.2256_org1 or 226186.12.peg.3020_org1 or 226186.12.peg.3725_org1 or 226186.12.peg.3861_org1 or 226186.12.peg.4021_org1 or 226186.12.peg.4203_org1 or 226186.12.peg.4792_org1.
- released mucin-type O-glycan No 146 + H2O => released mucin-type O-glycan No 144 + L-fucose in the e org1. Alpha-L-fucosidase, mucin-type O-glycans, extracellular, encoded by 226186.12.peg.1663_org1 or 226186.12.peg.1891_org1 or 226186.12.peg.2256_org1 or 226186.12.peg.3020_org1 or 226186.12.peg.3725_org1 or 226186.12.peg.3861_org1 or 226186.12.peg.4021_org1 or 226186.12.peg.4203_org1 or 226186.12.peg.4792_org1.
- released mucin-type O-glycan No 75 + H2O => released mucin-type O-glycan No 74 + L-fucose in the e org1. Alpha-L-fucosidase, mucin-type O-glycans, extracellular, encoded by 226186.12.peg.1663_org1 or 226186.12.peg.1891_org1 or 226186.12.peg.2256_org1 or 226186.12.peg.3020_org1 or 226186.12.peg.3725_org1 or 226186.12.peg.3861_org1 or 226186.12.peg.4021_org1 or 226186.12.peg.4203_org1 or 226186.12.peg.4792_org1.
- released mucin-type O-glycan No 75 + H2O => released mucin-type O-glycan No 25 + L-fucose in the e org1. Alpha-L-fucosidase, mucin-type O-glycans, extracellular, encoded by 226186.12.peg.1663_org1 or 226186.12.peg.1891_org1 or 226186.12.peg.2256_org1 or 226186.12.peg.3020_org1 or 226186.12.peg.3725_org1 or 226186.12.peg.3861_org1 or 226186.12.peg.4021_org1 or 226186.12.peg.4203_org1 or 226186.12.peg.4792_org1.
- released mucin-type O-glycan No 25 + H2O => released mucin-type O-glycan No 23 + D-Galactose in the e org1. Beta-galactosidase, mucin-type O-glycans, extracellular, encoded by 226186.12.peg.289_org1 or 226186.12.peg.461_org1 or 226186.12.peg.773_org1 or 226186.12.peg.1000_org1 or 226186.12.peg.1009_org1 or 226186.12.peg.1010_org1 or 226186.12.peg.1013_org1 or 226186.12.peg.1664_org1 or 226186.12.peg.1815_org1 or (226186.12.peg.2254_org1 and 226186.12.peg.2255_org1) or 226186.12.peg.2721_org1 or 226186.12.peg.2969_org1 or 226186.12.peg.3019_org1 or 226186.12.peg.3153_org1 or 226186.12.peg.3177_org1 or 226186.12.peg.3241_org1 or 226186.12.peg.3359_org1 or 226186.12.peg.3360_org1 or 226186.12.peg.3407_org1 or 226186.12.peg.3577_org1 or 226186.12.peg.3714_org1 or 226186.12.peg.4112_org1 or 226186.12.peg.4218_org1 or 226186.12.peg.4219_org1 or 226186.12.peg.4223_org1 or 226186.12.peg.4227_org1 or 226186.12.peg.4248_org1 or 226186.12.peg.4312_org1 or 226186.12.peg.4748_org1 or 226186.12.peg.4765_org1.
- released mucin-type O-glycan No 25 + H2O => released mucin-type O-glycan No 77 + L-fucose in the e org1. Alpha-L-fucosidase, mucin-type O-glycans, extracellular, encoded by 226186.12.peg.1663_org1 or 226186.12.peg.1891_org1 or 226186.12.peg.2256_org1 or 226186.12.peg.3020_org1 or 226186.12.peg.3725_org1 or 226186.12.peg.3861_org1 or 226186.12.peg.4021_org1 or 226186.12.peg.4203_org1 or 226186.12.peg.4792_org1.
- released mucin-type O-glycan No 77 + H2O => released Core 2 + D-Galactose in the e org1. Beta-galactosidase, mucin-type O-glycans, extracellular, encoded by 226186.12.peg.289_org1 or 226186.12.peg.461_org1 or 226186.12.peg.773_org1 or 226186.12.peg.1000_org1 or 226186.12.peg.1009_org1 or 226186.12.peg.1010_org1 or 226186.12.peg.1013_org1 or 226186.12.peg.1664_org1 or 226186.12.peg.1815_org1 or (226186.12.peg.2254_org1 and 226186.12.peg.2255_org1) or 226186.12.peg.2721_org1 or 226186.12.peg.2969_org1 or 226186.12.peg.3019_org1 or 226186.12.peg.3153_org1 or 226186.12.peg.3177_org1 or 226186.12.peg.3241_org1 or 226186.12.peg.3359_org1 or 226186.12.peg.3360_org1 or 226186.12.peg.3407_org1 or 226186.12.peg.3577_org1 or 226186.12.peg.3714_org1 or 226186.12.peg.4112_org1 or 226186.12.peg.4218_org1 or 226186.12.peg.4219_org1 or 226186.12.peg.4223_org1 or 226186.12.peg.4227_org1 or 226186.12.peg.4248_org1 or 226186.12.peg.4312_org1 or 226186.12.peg.4748_org1 or 226186.12.peg.4765_org1.
- released mucin-type O-glycan No 77 + H2O => released mucin-type O-glycan No 148 + D-Galactose in the e org1. Beta-galactosidase, mucin-type O-glycans, extracellular, encoded by 226186.12.peg.289_org1 or 226186.12.peg.461_org1 or 226186.12.peg.773_org1 or 226186.12.peg.1000_org1 or 226186.12.peg.1009_org1 or 226186.12.peg.1010_org1 or 226186.12.peg.1013_org1 or 226186.12.peg.1664_org1 or 226186.12.peg.1815_org1 or (226186.12.peg.2254_org1 and 226186.12.peg.2255_org1) or 226186.12.peg.2721_org1 or 226186.12.peg.2969_org1 or 226186.12.peg.3019_org1 or 226186.12.peg.3153_org1 or 226186.12.peg.3177_org1 or 226186.12.peg.3241_org1 or 226186.12.peg.3359_org1 or 226186.12.peg.3360_org1 or 226186.12.peg.3407_org1 or 226186.12.peg.3577_org1 or 226186.12.peg.3714_org1 or 226186.12.peg.4112_org1 or 226186.12.peg.4218_org1 or 226186.12.peg.4219_org1 or 226186.12.peg.4223_org1 or 226186.12.peg.4227_org1 or 226186.12.peg.4248_org1 or 226186.12.peg.4312_org1 or 226186.12.peg.4748_org1 or 226186.12.peg.4765_org1.
- released mucin-type O-glycan No 33 + H2O => released mucin-type O-glycan No 70 + L-fucose in the e org1. Alpha-L-fucosidase, mucin-type O-glycans, extracellular, encoded by 226186.12.peg.1663_org1 or 226186.12.peg.1891_org1 or 226186.12.peg.2256_org1 or 226186.12.peg.3020_org1 or 226186.12.peg.3725_org1 or 226186.12.peg.3861_org1 or 226186.12.peg.4021_org1 or 226186.12.peg.4203_org1 or 226186.12.peg.4792_org1.
- released mucin-type O-glycan No 33 + H2O => released mucin-type O-glycan No 76 + L-fucose in the e org1. Alpha-L-fucosidase, mucin-type O-glycans, extracellular, encoded by 226186.12.peg.1663_org1 or 226186.12.peg.1891_org1 or 226186.12.peg.2256_org1 or 226186.12.peg.3020_org1 or 226186.12.peg.3725_org1 or 226186.12.peg.3861_org1 or 226186.12.peg.4021_org1 or 226186.12.peg.4203_org1 or 226186.12.peg.4792_org1.
- released mucin-type O-glycan No 76 + H2O => released mucin-type O-glycan No 25 + L-fucose in the e org1. Alpha-L-fucosidase, mucin-type O-glycans, extracellular, encoded by 226186.12.peg.1663_org1 or 226186.12.peg.1891_org1 or 226186.12.peg.2256_org1 or 226186.12.peg.3020_org1 or 226186.12.peg.3725_org1 or 226186.12.peg.3861_org1 or 226186.12.peg.4021_org1 or 226186.12.peg.4203_org1 or 226186.12.peg.4792_org1.
- released mucin-type O-glycan No 76 + H2O => released mucin-type O-glycan No 27 + L-fucose in the e org1. Alpha-L-fucosidase, mucin-type O-glycans, extracellular, encoded by 226186.12.peg.1663_org1 or 226186.12.peg.1891_org1 or 226186.12.peg.2256_org1 or 226186.12.peg.3020_org1 or 226186.12.peg.3725_org1 or 226186.12.peg.3861_org1 or 226186.12.peg.4021_org1 or 226186.12.peg.4203_org1 or 226186.12.peg.4792_org1.
- released mucin-type O-glycan No 35 + H2O => released mucin-type O-glycan No 31 + L-fucose in the e org1. Alpha-L-fucosidase, mucin-type O-glycans, extracellular, encoded by 226186.12.peg.1663_org1 or 226186.12.peg.1891_org1 or 226186.12.peg.2256_org1 or 226186.12.peg.3020_org1 or 226186.12.peg.3725_org1 or 226186.12.peg.3861_org1 or 226186.12.peg.4021_org1 or 226186.12.peg.4203_org1 or 226186.12.peg.4792_org1.
- released mucin-type O-glycan No 31 + H2O => released mucin-type O-glycan No 26 + D-Galactose in the e org1. Alpha-galactosidase, mucin-type O-glycans, extracellular, encoded by 226186.12.peg.2706_org1 or 226186.12.peg.2898_org1 or 226186.12.peg.3123_org1 or 226186.12.peg.3194_org1 or 226186.12.peg.3651_org1 or 226186.12.peg.4224_org1.
- released mucin-type O-glycan No 31 + H2O => released mucin-type O-glycan No 137 + D-Galactose in the e org1. Beta-galactosidase, mucin-type O-glycans, extracellular, encoded by 226186.12.peg.289_org1 or 226186.12.peg.461_org1 or 226186.12.peg.773_org1 or 226186.12.peg.1000_org1 or 226186.12.peg.1009_org1 or 226186.12.peg.1010_org1 or 226186.12.peg.1013_org1 or 226186.12.peg.1664_org1 or 226186.12.peg.1815_org1 or (226186.12.peg.2254_org1 and 226186.12.peg.2255_org1) or 226186.12.peg.2721_org1 or 226186.12.peg.2969_org1 or 226186.12.peg.3019_org1 or 226186.12.peg.3153_org1 or 226186.12.peg.3177_org1 or 226186.12.peg.3241_org1 or 226186.12.peg.3359_org1 or 226186.12.peg.3360_org1 or 226186.12.peg.3407_org1 or 226186.12.peg.3577_org1 or 226186.12.peg.3714_org1 or 226186.12.peg.4112_org1 or 226186.12.peg.4218_org1 or 226186.12.peg.4219_org1 or 226186.12.peg.4223_org1 or 226186.12.peg.4227_org1 or 226186.12.peg.4248_org1 or 226186.12.peg.4312_org1 or 226186.12.peg.4748_org1 or 226186.12.peg.4765_org1.
- released mucin-type O-glycan No 31 + H2O => released mucin-type O-glycan No 97 + L-fucose in the e org1. Alpha-L-fucosidase, mucin-type O-glycans, extracellular, encoded by 226186.12.peg.1663_org1 or 226186.12.peg.1891_org1 or 226186.12.peg.2256_org1 or 226186.12.peg.3020_org1 or 226186.12.peg.3725_org1 or 226186.12.peg.3861_org1 or 226186.12.peg.4021_org1 or 226186.12.peg.4203_org1 or 226186.12.peg.4792_org1.
- released mucin-type O-glycan No 35 + H2O => released mucin-type O-glycan No 92 + L-fucose in the e org1. Alpha-L-fucosidase, mucin-type O-glycans, extracellular, encoded by 226186.12.peg.1663_org1 or 226186.12.peg.1891_org1 or 226186.12.peg.2256_org1 or 226186.12.peg.3020_org1 or 226186.12.peg.3725_org1 or 226186.12.peg.3861_org1 or 226186.12.peg.4021_org1 or 226186.12.peg.4203_org1 or 226186.12.peg.4792_org1.
- released mucin-type O-glycan No 92 + H2O => released mucin-type O-glycan No 28 + D-Galactose in the e org1. Alpha-galactosidase, mucin-type O-glycans, extracellular, encoded by 226186.12.peg.2706_org1 or 226186.12.peg.2898_org1 or 226186.12.peg.3123_org1 or 226186.12.peg.3194_org1 or 226186.12.peg.3651_org1 or 226186.12.peg.4224_org1.
- released mucin-type O-glycan No 92 + H2O => released mucin-type O-glycan No 97 + L-fucose in the e org1. Alpha-L-fucosidase, mucin-type O-glycans, extracellular, encoded by 226186.12.peg.1663_org1 or 226186.12.peg.1891_org1 or 226186.12.peg.2256_org1 or 226186.12.peg.3020_org1 or 226186.12.peg.3725_org1 or 226186.12.peg.3861_org1 or 226186.12.peg.4021_org1 or 226186.12.peg.4203_org1 or 226186.12.peg.4792_org1.
- released mucin-type O-glycan No 36 + H2O => released mucin-type O-glycan No 90 + L-fucose in the e org1. Alpha-L-fucosidase, mucin-type O-glycans, extracellular, encoded by 226186.12.peg.1663_org1 or 226186.12.peg.1891_org1 or 226186.12.peg.2256_org1 or 226186.12.peg.3020_org1 or 226186.12.peg.3725_org1 or 226186.12.peg.3861_org1 or 226186.12.peg.4021_org1 or 226186.12.peg.4203_org1 or 226186.12.peg.4792_org1.
- released mucin-type O-glycan No 90 + H2O => released mucin-type O-glycan No 27 + D-Galactose in the e org1. Alpha-galactosidase, mucin-type O-glycans, extracellular, encoded by 226186.12.peg.2706_org1 or 226186.12.peg.2898_org1 or 226186.12.peg.3123_org1 or 226186.12.peg.3194_org1 or 226186.12.peg.3651_org1 or 226186.12.peg.4224_org1.
- released mucin-type O-glycan No 90 + H2O => released mucin-type O-glycan No 138 + D-Galactose in the e org1. Beta-galactosidase, mucin-type O-glycans, extracellular, encoded by 226186.12.peg.289_org1 or 226186.12.peg.461_org1 or 226186.12.peg.773_org1 or 226186.12.peg.1000_org1 or 226186.12.peg.1009_org1 or 226186.12.peg.1010_org1 or 226186.12.peg.1013_org1 or 226186.12.peg.1664_org1 or 226186.12.peg.1815_org1 or (226186.12.peg.2254_org1 and 226186.12.peg.2255_org1) or 226186.12.peg.2721_org1 or 226186.12.peg.2969_org1 or 226186.12.peg.3019_org1 or 226186.12.peg.3153_org1 or 226186.12.peg.3177_org1 or 226186.12.peg.3241_org1 or 226186.12.peg.3359_org1 or 226186.12.peg.3360_org1 or 226186.12.peg.3407_org1 or 226186.12.peg.3577_org1 or 226186.12.peg.3714_org1 or 226186.12.peg.4112_org1 or 226186.12.peg.4218_org1 or 226186.12.peg.4219_org1 or 226186.12.peg.4223_org1 or 226186.12.peg.4227_org1 or 226186.12.peg.4248_org1 or 226186.12.peg.4312_org1 or 226186.12.peg.4748_org1 or 226186.12.peg.4765_org1.

Subsystem: Mucin O-glycan degradation